One subsystem of AGORA2 Escherichia coli MS 146 1, a genome-scale metabolic model of Escherichia coli MS 146 1, version 2.01: 13 reactions and 13 genes.

- N6-(1,2-Dicarboxyethyl)-AMP ⇌ AMP + Fumarate in the cytosol. adenylsuccinate lyase (EC 4.3.2.2), encoded by (HMPREF9543_RS16610 or WP_000423742.1) or (WP_000423742.1 or HMPREF9543_RS16610).
- (S)-2-[5-Amino-1-(5-phospho-D-ribosyl)imidazole-4-carboxamido]succinate ⇌ 5-Amino-1-(5-Phospho-D-ribosyl)imidazole-4-carboxamide + Fumarate in the cytosol. adenylosuccinate lyase (EC 4.3.2.2), encoded by (HMPREF9543_RS16610 or WP_000423742.1) or (HMPREF9543_RS16610 or WP_000423742.1).
- 10-Formyltetrahydrofolate + 5-Amino-1-(5-Phospho-D-ribosyl)imidazole-4-carboxamide ⇌ 5-Formamido-1-(5-phospho-D-ribosyl)imidazole-4-carboxamide + 5,6,7,8-Tetrahydrofolate in the cytosol. Phosphoribosylaminoimidazolecarboxamide Formyltransferase (EC 2.1.2.3), encoded by 749540.3.2245_12.peg.
- Water + IMP ⇌ 5-Formamido-1-(5-phospho-D-ribosyl)imidazole-4-carboxamide in the cytosol. IMP Cyclohydrolase (EC 2.1.2.3, 3.5.4.10), encoded by 749540.3.2245_12.peg.
- L-glutamine + Water + 5-Phospho-alpha-D-ribose 1-diphosphate → L-glutamate + Diphosphate + 5-Phospho-beta-D-ribosylamine in the cytosol. Glutamine Phosphoribosyldiphosphate Amidotransferase (EC 2.4.2.14), encoded by 749540.3.3927.peg.
- ATP + Glycine + 5-Phospho-beta-D-ribosylamine → ADP + N1-(5-Phospho-D-ribosyl)glycinamide + proton + hydrogenphosphate in the cytosol. phosphoribosylglycinamide synthetase (EC 6.3.4.13), encoded by 749540.3.2246.peg.
- 10-Formyltetrahydrofolate + N1-(5-Phospho-D-ribosyl)glycinamide → N2-Formyl-N1-(5-phospho-D-ribosyl)glycinamide + proton + 5,6,7,8-Tetrahydrofolate in the cytosol. phosphoribosylglycinamide formyltransferase, irreversible (EC 2.1.2.2), encoded by 749540.3.1103_3.peg.
- ATP + N2-Formyl-N1-(5-phospho-D-ribosyl)glycinamide + L-glutamine + Water → ADP + 2-(Formamido)-N1-(5-phospho-D-ribosyl)acetamidine + L-glutamate + proton + hydrogenphosphate in the cytosol. Phosphoribosylformylglycinamidine Synthase (EC 6.3.5.3), encoded by 749540.3.4598_5_6.peg or 749540.3.4598_5_6.peg.
- ATP + 2-(Formamido)-N1-(5-phospho-D-ribosyl)acetamidine → ADP + 5-amino-1-(5-phospho-D-ribosyl)imidazole + 2 proton + hydrogenphosphate in the cytosol. phosphoribosylaminoimidazole synthase (EC 6.3.3.1), encoded by 749540.3.1102_8.peg.
- 5-amino-1-(5-phospho-D-ribosyl)imidazole + ATP + Bicarbonate → 5-amino-1-(5-phospho-D-ribosyl)imidazole-4-carboxylate + ADP + proton + hydrogenphosphate in the cytosol. Phosphoribosylaminoimidazole carboxylase (EC 4.1.1.21), encoded by 749540.3.4805_9.peg.
- 5-amino-1-(5-phospho-D-ribosyl)imidazole-4-carboxylate + L-aspartate + ATP → (S)-2-[5-Amino-1-(5-phospho-D-ribosyl)imidazole-4-carboxamido]succinate + ADP + proton + hydrogenphosphate in the cytosol. phosphoribosylaminoimidazolesuccinocarboxamide synthase (EC 6.3.2.6), encoded by 749540.3.1077_10.peg.
- ATP + Formate + N1-(5-Phospho-D-ribosyl)glycinamide → ADP + N2-Formyl-N1-(5-phospho-D-ribosyl)glycinamide + proton + hydrogenphosphate in the cytosol. GAR transformylase-T (EC 2.1.2.-), encoded by HMPREF9543_RS12090 or WP_000173484.1.
- ATP + Inosine → ADP + proton + IMP in the cytosol. Insosine Kinase (EC 2.7.1.73), encoded by HMPREF9543_RS04740.

Subsystem: Purine synthesis